Benzoate degradation in Corynebacterium efficiens YS-314
Subsystem of KBase model GCF_000011305.1, a genome-scale metabolic model of Corynebacterium efficiens YS-314. It holds 9 reactions and 12 genes.
The model file names no subsystems; reactions are grouped by the subsystem or pathway that their identifiers have in BiGG, VMH, KEGG or MetaCyc, so a group may be only a fragment of its pathway.

- NADP + (S)-3-Hydroxybutyryl-CoA ⇌ NADPH + H+ + Acetoacetyl-CoA in the cytosol. (S)-3-Hydroxybutanoyl-CoA:NADP+ oxidoreductase (EC 1.1.1.157), encoded by CE_RS13725 and CE_RS01865 and CE_RS03510.
- NADH + O2 + H+ + Benzoate → NAD + cis-1,2-dihydroxybenzoate in the cytosol. benzoate 1,2-dioxygenase (EC 1.14.12.10), encoded by CE_RS11420 or CE_RS11415.
- NAD + cis-1,2-dihydroxybenzoate → NADH + CO2 + Catechol in the cytosol. (1R,6S)-1,6-dihydroxycyclohexa-2,4-diene-1-carboxylate:NAD+ oxidoreductase (decarboxylating) (EC 1.3.1.25), encoded by CE_RS11430.
- O2 + Catechol → 2 H+ + cis,cis-Muconate in the cytosol. Catechol:oxygen 1,2-oxidoreductase(decyclizing) (EC 1.13.11.1), encoded by CE_RS11410.
- O2 + Protocatechuate → 2 H+ + 3-Carboxy-cis,cis-muconate in the cytosol. Protocatechuate:oxygen 3,4-oxidoreductase (decyclizing) (EC 1.13.11.3), encoded by CE_RS11390 or CE_RS11395.
- 4-Carboxymuconolactone ⇌ H+ + 3-Carboxy-cis,cis-muconate in the cytosol. 2-Carboxy-2,5-dihydro-5-oxofuran-2-acetate lyase (decyclizing) (EC 5.5.1.2), encoded by CE_RS11385.
- H+ + 4-Carboxymuconolactone → CO2 + 3-oxoadipate-enol-lactone in the cytosol. 4-Carboxymuconolactone carboxy-lyase (EC 4.1.1.44), encoded by CE_RS11380.
- H2O + 3-oxoadipate-enol-lactone → H+ + 3-Oxoadipate in the cytosol. 4-Carboxymethylbut-3-en-4-olide enol-lactonohydrolase (EC 3.1.1.24), encoded by CE_RS11370.
- NADPH + O2 + H+ + Benzoate → NADP + cis-1,2-dihydroxybenzoate in the cytosol. rxn03898 (EC 1.14.12.10), encoded by CE_RS11420 or CE_RS11415.

Genes: CE_RS13725, CE_RS01865, CE_RS03510, CE_RS11430, CE_RS11410, CE_RS11420, CE_RS11415, CE_RS11390, CE_RS11395, CE_RS11380, CE_RS11385, CE_RS11370